One subsystem of AGORA2 Mitsuokella jalaludinii DSM 13811, a genome-scale metabolic model of Mitsuokella jalaludinii DSM 13811, version 2.01: 5 reactions and 6 genes.
Reactions are grouped by the subsystem they have in other AGORA2 strains.

1. Acetoacetyl Coenzyme A:Acetate Coa-Transferase, EC 6.2.1.16
   Acetoacetate + ATP + CoA => Acetoacetyl-CoA + AMP + Diphosphate  (cytoplasm)
   Genes: unknown gene and (g.241944.CDS.1566 or g.241944.CDS.1197 or g.241944.CDS.1674)
   Rhea 16120; KEGG R01357; MetaNetX MNXR95136

2. 3-Oxopropanoate:NADP+ oxidoreductase (decarboxylating, CoA-acetylating)
   CoA + 3-oxopropanoate + NADP+ <=> H+ + Malonyl-CoA + NADPH  (cytoplasm)
   Genes: g.241944.CDS.1453
   MetaNetX MNXR8994

3. Malonyl CoA pyruvate carboxytransferase
   Malonyl-CoA + Pyruvate <=> Acetyl-CoA + Oxaloacetate  (cytoplasm)
   Genes: g.241944.CDS.468
   MetaNetX MNXR14578

4. S 2 Methyl 3 oxopropanoyl CoA pyruvate carboxyltransferase
   (S)-methylmalonyl-CoA(5-) + Pyruvate <=> Oxaloacetate + Propanoyl-CoA  (cytoplasm)
   Genes: g.241944.CDS.468
   MetaNetX MNXR84576

5. 2-Oxobutanoate formate lyase, EC 2.3.1.54
   2-Oxobutanoate + CoA => Formate + Propanoyl-CoA  (cytoplasm)
   Genes: g.241944.CDS.566
   MetaNetX MNXR3938

Subsystem: Propanoate metabolism